Reactions with no subsystem in an organism or community that the file does not name (part 6 of 6)
Subsystem of Model Exported from COBRA Toolbox (Apolinario8/UC_projeto), a genome-scale metabolic model of an organism or community that the file does not name. It holds 573 reactions and 361 genes.

550. isovaleryl-coa dehydrogenase (IVCDH)
   Flavin adenine dinucleotide oxidized + Isovaleryl-CoA => 3-Methylbut-2-enoyl-CoA + Flavin adenine dinucleotide reduced  (mitochondrion)
   Genes: COBRAProtein159 [genemark_Scaffold_888-abinit-gene-0.47]

551. enoyl-coa hydratase, 3-Hydroxyisovaleryl-CoA forming (ECH(3hivcoa))
   3-Methylbut-2-enoyl-CoA + H2O <=> 3-Hydroxyisovaleryl-CoA  (mitochondrion)
   Genes: COBRAProtein163 [maker_Scaffold_23-augustus-gene-0.68]

552. 3-methyl-2-oxobutanoate dehydrogenase, 2-Methyl-1-hydroxypropyl-ThPP transforming (MOD(2mhop))
   2-Methyl-1-hydroxypropyl-ThPP + Lipoamide => S-(2-Methylpropanoyl)-dihydrolipoamide + Thiamine diphosphate  (mitochondrion)
   Genes: COBRAProtein767 [genemark_Scaffold_179-abinit-gene-0.24] and COBRAProtein768 [maker_Scaffold_814-augustus-gene-0.25]

553. dihydrolipoyllysine-residue (2-methylpropanoyl)transferase, Isobutyryl-CoA forming (DHRT(ibcoa))
   S-(2-Methylpropanoyl)-dihydrolipoamide + Coenzyme A => Dihydrolipoamide + Isobutyryl-CoA  (mitochondrion)
   Genes: COBRAProtein383 [maker_Scaffold_635-augustus-gene-0.162]

554. 2-methylacyl-coa dehydrogenase, 2-Methylprop-2-enoyl-CoA forming (MCDH)
   Flavin adenine dinucleotide oxidized + Isobutyryl-CoA => 2-Methylprop-2-enoyl-CoA + Flavin adenine dinucleotide reduced  (mitochondrion)
   Genes: COBRAProtein159 [genemark_Scaffold_888-abinit-gene-0.47]

555. enoyl-coa hydratase, 3-Hydroxyisobutyryl-CoA forming (ECH(3hibutcoa))
   2-Methylprop-2-enoyl-CoA + H2O => (S)-3-Hydroxyisobutyryl-CoA  (mitochondrion)
   Genes: COBRAProtein163 [maker_Scaffold_23-augustus-gene-0.68]

556. ATP:nicotinamide-nucleotide adenylyltransferase (ANNA)
   ATP + H+ + Nicotinate D-ribonucleotide <=> Deamino-NAD+ + Diphosphate  (cytoplasm)
   Genes: COBRAProtein473 [maker_Scaffold_1202-augustus-gene-0.35]

557. nicotinate D-ribonucleotide phosphohydrolase (NRPH)
   H2O + Nicotinate D-ribonucleotide <=> Nicotinate D-ribonucleoside + Phosphate  (cytoplasm)
   Genes: COBRAProtein478 [augustus_masked_Scaffold_602-abinit-gene-0.2] or COBRAProtein479 [genemark_Scaffold_1268-abinit-gene-0.5] or COBRAProtein480 [maker_Scaffold_53-augustus-gene-0.100]

558. nicotinate D-ribonucleotide synthase (ATP) (NRS)
   ATP + Nicotinate D-ribonucleoside => ADP + H+ + Nicotinate D-ribonucleotide  (cytoplasm)
   Genes: COBRAProtein481 [maker_Scaffold_2565-augustus-gene-0.12]

559. nicotinate-nucleotide---dimethylbenzimidazole phosphoribosyltransferase (NNPRT)
   5,6-Dimethylbenzimidazole + Nicotinate D-ribonucleotide => N1-(5-Phospho-alpha-D-ribosyl)-5,6-dimethylbenzimidazole + H+ + Nicotinate  (cytoplasm)

560. alpha-ribazole synthase (ARZS)
   N1-(5-Phospho-alpha-D-ribosyl)-5,6-dimethylbenzimidazole + H2O => Phosphate + N1-(alpha-D-ribosyl)-5,6-dimethylbenzimidazole  (cytoplasm)

561. ATP:adenylylsulfate 3'-phosphotransferase (AASP)
   Adenosine 5'-phosphosulfate + ATP => ADP + H+ + 3'-Phosphoadenylyl sulfate  (cytoplasm)
   Genes: COBRAProtein538 [augustus_masked_Scaffold_2722-abinit-gene-0.0]

562. sulfate adenylyltransferase (SUAT)
   ATP + H+ + Sulfate => Adenosine 5'-phosphosulfate + Diphosphate  (cytoplasm)
   Genes: COBRAProtein660 [genemark_Scaffold_963-abinit-gene-0.1] or COBRAProtein661 [maker_Scaffold_465-augustus-gene-0.66]

563. APS:ATP adenylyltransferase (apatt)
   Adenosine 5'-phosphosulfate + ATP => Sulfate + P1,P4-Bis(5'-adenosyl) tetraphosphate  (cytoplasm)

564. diacylglycerol kinase (n-C16:0) (dagk160Cv)
   ATP + 1,2-Diacyl-sn-glycerol (dihexadecanoyl, n-C16:0) => ADP + H+ + 1,2-dihexadecanoyl-sn-glycerol 3-phosphate  (cytoplasm)
   Genes: COBRAProtein309 [maker_Scaffold_1614-snap-gene-0.26] or COBRAProtein308 [maker_Scaffold_1527-augustus-gene-0.24]

565. phosphatidate phosphatase (n-C16:0) (papa160Cv)
   H2O + 1,2-dihexadecanoyl-sn-glycerol 3-phosphate => Phosphate + 1,2-Diacyl-sn-glycerol (dihexadecanoyl, n-C16:0)  (cytoplasm)
   Genes: COBRAProtein319 [maker_Scaffold_1521-augustus-gene-0.24] or COBRAProtein320 [maker_Scaffold_1571-augustus-gene-0.57]

566. diacylglycerol kinase (18:1(11z)/16:0) (dagk18111z160Cv)
   ATP + 1,2-Diacyl-sn-glycerol (1-(11Z)-octadecenoyl,2-hexadecanoyl, 18:1(11Z)/16:0) => ADP + H+ + 1-(11Z)-octadecenoyl,2-hexadecanoyl-sn-glycerol 3-phosphate  (cytoplasm)
   Genes: COBRAProtein309 [maker_Scaffold_1614-snap-gene-0.26] or COBRAProtein308 [maker_Scaffold_1527-augustus-gene-0.24]

567. phosphatidate phosphatase (18:1(11z)/16:0) (papa18111z160Cv)
   H2O + 1-(11Z)-octadecenoyl,2-hexadecanoyl-sn-glycerol 3-phosphate => Phosphate + 1,2-Diacyl-sn-glycerol (1-(11Z)-octadecenoyl,2-hexadecanoyl, 18:1(11Z)/16:0)  (cytoplasm)
   Genes: COBRAProtein319 [maker_Scaffold_1521-augustus-gene-0.24] or COBRAProtein320 [maker_Scaffold_1571-augustus-gene-0.57]

568. diacylglycerol kinase (18:1(9z)/16:0) (dagk1819z160Cv)
   ATP + 1,2-Diacyl-sn-glycerol (1-(9Z)-octadecenoyl,2-hexadecanoyl, 18:1(9Z)/16:0) => ADP + H+ + 1-(9Z)-octadecenoyl,2-hexadecanoyl-sn-glycerol 3-phosphate  (cytoplasm)
   Genes: COBRAProtein309 [maker_Scaffold_1614-snap-gene-0.26] or COBRAProtein308 [maker_Scaffold_1527-augustus-gene-0.24]

569. phosphatidate phosphatase (18:1(9z)/16:0) (papa1819z160Cv)
   H2O + 1-(9Z)-octadecenoyl,2-hexadecanoyl-sn-glycerol 3-phosphate => Phosphate + 1,2-Diacyl-sn-glycerol (1-(9Z)-octadecenoyl,2-hexadecanoyl, 18:1(9Z)/16:0)  (cytoplasm)
   Genes: COBRAProtein319 [maker_Scaffold_1521-augustus-gene-0.24] or COBRAProtein320 [maker_Scaffold_1571-augustus-gene-0.57]

570. diacylglycerol kinase (18:1(9z)/16:1(9z)) (dagk1819z1619zCv)
   ATP + 1,2-Diacyl-sn-glycerol (1-(9Z)-octadecenoyl,2-(9Z)-hexadecenoyl, 18:1(9Z)/16:1(9Z)) => ADP + H+ + 1-(9Z)-octadecenoyl,2-(9Z)-hexadecenoyl-sn-glycerol 3-phosphate  (cytoplasm)
   Genes: COBRAProtein309 [maker_Scaffold_1614-snap-gene-0.26] or COBRAProtein308 [maker_Scaffold_1527-augustus-gene-0.24]

571. phosphatidate phosphatase (18:1(9z)/16:1(9z)) (papa1819z1619zCv)
   H2O + 1-(9Z)-octadecenoyl,2-(9Z)-hexadecenoyl-sn-glycerol 3-phosphate => Phosphate + 1,2-Diacyl-sn-glycerol (1-(9Z)-octadecenoyl,2-(9Z)-hexadecenoyl, 18:1(9Z)/16:1(9Z))  (cytoplasm)
   Genes: COBRAProtein319 [maker_Scaffold_1521-augustus-gene-0.24] or COBRAProtein320 [maker_Scaffold_1571-augustus-gene-0.57]

572. diacylglycerol kinase (18:1(11z)/18:1(11z)), chloroplast (dagk181hCv)
   ATP + 12dgr18111z18111z => ADP + H+ + pa18111z18111z  (chloroplast)
   Genes: COBRAProtein309 [maker_Scaffold_1614-snap-gene-0.26] or COBRAProtein308 [maker_Scaffold_1527-augustus-gene-0.24]

573. phosphatidate phosphatase (18:1(11z)/18:1(11z)), chloroplast (papa181hCv)
   H2O + pa18111z18111z => Phosphate + 12dgr18111z18111z  (chloroplast)
   Genes: COBRAProtein319 [maker_Scaffold_1521-augustus-gene-0.24] or COBRAProtein320 [maker_Scaffold_1571-augustus-gene-0.57]